One subsystem of SRR9220051.asm1 (Gibbons-Lab/2021_microbiome_course_data), a genome-scale metabolic model of an organism or community that the file does not name: 3 reactions and 5 genes.
The model file names no subsystems; reactions are grouped by the subsystem or pathway that their identifiers have in BiGG, VMH, KEGG or MetaCyc, so a group may be only a fragment of its pathway.

- 3-Oxoadipate + Succinyl-CoA → 3-Oxoadipyl-CoA + Succinate in the cytosol. 3-oxoadipate CoA-transferase (EC 2.8.3.6), encoded by k141_101_31 and k141_101_32.
- Benzoate + H+ + NADH + O2 → Cis-1,2-Dihydroxycyclohexa-3,5-diene-1-carboxylate + NAD+ in the cytosol. Benzoate 1,2-dioxygenase (EC 1.14.12.10), encoded by k141_86_89.
- Cis-1,2-Dihydroxycyclohexa-3,5-diene-1-carboxylate + NAD+ → Catechol + CO2 + NADH in the cytosol. 1,2-dihydrodihydroxybenzoate dehydrogenase (EC 1.3.1.25), encoded by k141_276_22 or k141_72_44.

Genes: k141_101_31, k141_101_32, k141_86_89, k141_276_22, k141_72_44

Subsystem: Aromatic Compounds Degradation, B Ketoadipate pathway